Lactobacillus plantarum strain Nizo2806 (Tjmoutinho/Lactobacillus): Pentose phosphate pathway
Organism: Lactiplantibacillus plantarum
16 reactions and 21 genes.
The model file names no subsystems; reactions are grouped by the subsystem or pathway that their identifiers have in BiGG, VMH, KEGG or MetaCyc, so a group may be only a fragment of its pathway.

1. beta-D-Glucose:NAD+ 1-oxoreductase (rxn01108_c), EC 1.1.1.118, 1.1.1.47
   NAD + beta-D-Glucose ⇌ NADH + H+ + Gluconolactone  (cytosol)
   Genes: 1590_._218_._peg_._1247 or 1590_._218_._peg_._1247

2. beta-D-Glucose:NADP+ 1-oxoreductase (rxn01109_c), EC 1.1.1.119, 1.1.1.47
   NADP + beta-D-Glucose ⇌ NADPH + H+ + Gluconolactone  (cytosol)
   Genes: 1590_._218_._peg_._1247 or 1590_._218_._peg_._1247

3. ATP:D-ribose 5-phosphotransferase (rxn00772_c), EC 2.7.1.15
   ATP + D-Ribose ⇌ ADP + H+ + ribose-5-phosphate  (cytosol)
   Genes: 1590_._218_._peg_._2628 or 1590_._218_._peg_._3131

4. ATP:D-ribose-5-phosphate diphosphotransferase (rxn00770_c), EC 2.7.6.1
   ATP + ribose-5-phosphate ⇌ AMP + H+ + PRPP  (cytosol)
   Genes: 1590_._218_._peg_._615 or 1590_._218_._peg_._947

5. Sedoheptulose-7-phosphate:D-glyceraldehyde-3-phosphate glycolaldehyde transferase (rxn01200_c), EC 2.2.1.1
   Glyceraldehyde3-phosphate + Sedoheptulose7-phosphate ⇌ ribose-5-phosphate + D-Xylulose5-phosphate  (cytosol)
   Genes: 1590_._218_._peg_._1153 or 1590_._218_._peg_._1475 or 1590_._218_._peg_._1939

6. D-Ribose 1,5-phosphomutase (rxn00778_c), EC 5.4.2.2, 5.4.2.7
   Ribose 1-phosphate ⇌ ribose-5-phosphate  (cytosol)
   Genes: 1590_._218_._peg_._3052 or 1590_._218_._peg_._3079

7. D-Ribulose-5-phosphate 3-epimerase (rxn01116_c), EC 5.1.3.1
   D-Ribulose5-phosphate ⇌ D-Xylulose5-phosphate  (cytosol)
   Genes: 1590_._218_._peg_._152

8. D-Xylulose 5-phosphate D-glyceraldehyde-3-phosphate-lyase (adding phosphate; acetyl-phosphate-forming) (rxn01187_c), EC 4.1.2.22, 4.1.2.9
   Phosphate + D-Xylulose5-phosphate → H2O + Glyceraldehyde3-phosphate + Acetylphosphate  (cytosol)
   Genes: 1590_._218_._peg_._1141 or 1590_._218_._peg_._2094

9. 2-dehydro-3-deoxy-D-gluconate-6-phosphate D-glyceraldehyde-3-phosphate-lyase (rxn03884_c), EC 4.1.2.-, 4.1.2.14
   2-Keto-3-deoxy-6-phosphogluconate ⇌ Pyruvate + Glyceraldehyde3-phosphate  (cytosol)
   Genes: 1590_._218_._peg_._2950 and 1590_._218_._peg_._2950

10. sedoheptulose-7-phosphate:D-glyceraldehyde-3-phosphate glyceronetransferase (rxn01333_c), EC 2.2.1.2
   Glyceraldehyde3-phosphate + Sedoheptulose7-phosphate ⇌ D-fructose-6-phosphate + D-Erythrose4-phosphate  (cytosol)
   Genes: 1590_._218_._peg_._1152

11. ATP:2-dehydro-3-deoxy-D-gluconate 6-phosphotransferase (rxn01123_c), EC 2.7.1.178, 2.7.1.45
   ATP + 2-keto-3-deoxygluconate ⇌ ADP + H+ + 2-Keto-3-deoxy-6-phosphogluconate  (cytosol)
   Genes: 1590_._218_._peg_._3011

12. Deoxyribokinase (rxn01987_c), EC 2.7.1.15
   ADP + H+ + deoxyribose-5-phosphate ⇌ ATP + Thyminose  (cytosol)
   Genes: 1590_._218_._peg_._2628 or 1590_._218_._peg_._3131

13. ATP:D-Gluconate 6-phosphotransferase (rxn01275_c), EC 2.7.1.12
   ATP + GLCN ⇌ ADP + H+ + 6-Phospho-D-gluconate  (cytosol)
   Genes: 1590_._218_._peg_._1092 or 1590_._218_._peg_._1092

14. 6-Phospho-D-gluconate:NADP+ 2-oxidoreductase (decarboxylating) (rxn01115_c), EC 1.1.1.351, 1.1.1.44
   NADP + 6-Phospho-D-gluconate → NADPH + CO2 + D-Ribulose5-phosphate  (cytosol)
   Genes: 1590_._218_._peg_._1093 or 1590_._218_._peg_._78

15. beta-D-Glucose-6-phosphate:NADP+ 1-oxoreductase (rxn01975_c), EC 1.1.1.49
   NADP + beta-D-Glucose 6-phosphate ⇌ NADPH + H+ + 6-phospho-D-glucono-1-5-lactone  (cytosol)
   Genes: 1590_._218_._peg_._2076

16. 6-Phospho-D-glucono-1,5-lactone lactonohydrolase (rxn01476_c), EC 3.1.1.31
   H2O + 6-phospho-D-glucono-1-5-lactone → H+ + 6-Phospho-D-gluconate  (cytosol)
   Genes: 1590_._218_._peg_._990

Genes: 1590_._218_._peg_._1247, 1590_._218_._peg_._2950, 1590_._218_._peg_._2628, 1590_._218_._peg_._3131, 1590_._218_._peg_._3011, 1590_._218_._peg_._152, 1590_._218_._peg_._990, 1590_._218_._peg_._1152, 1590_._218_._peg_._615, 1590_._218_._peg_._947, 1590_._218_._peg_._1093, 1590_._218_._peg_._78, 1590_._218_._peg_._1141, 1590_._218_._peg_._2094, 1590_._218_._peg_._1153, 1590_._218_._peg_._1475, 1590_._218_._peg_._1939, 1590_._218_._peg_._1092, 1590_._218_._peg_._2076, 1590_._218_._peg_._3052, 1590_._218_._peg_._3079